Metabolic pathways - Comamonas antarctica (part 5 of 8)
KEGG pathway aant01100
Organism: Comamonas antarctica (Prokaryotes > Bacteria > Betaproteobacteria > Comamonas)
Projected from a reference pathway through KEGG orthologs, so not all of it need apply to this organism.

Thiamine biosynthesis, prokaryotes, AIR (+ DXP/glycine) => TMP/TPP (module M00895, partly present)
(8) 4-Amino-5-hydroxymethyl-2-methylpyrimidine diphosphate + 2-(2-Carboxy-4-methylthiazol-5-yl)ethyl phosphate <=> Thiamin monophosphate. 4-Amino-5-hydroxymethyl-2-methylpyrimidine diphosphate + 2-(2-Carboxy-4-methylthiazol-5-yl)ethyl phosphate <=> Thiamin monophosphate + Diphosphate + CO2 (R10712, EC 2.5.1.3). Catalysed by thiamine-phosphate pyrophosphorylase: HUK68_08100.
(9) Thiamin monophosphate <=> Thiamin diphosphate. ATP + Thiamin monophosphate <=> ADP + Thiamin diphosphate (R00617, EC 2.7.4.16). Catalysed by thiamine-monophosphate kinase: thiL (HUK68_01050).

Ubiquinone biosynthesis, prokaryotes, chorismate (+ polyprenyl-PP) => ubiquinol (module M00117, partly present)
(1) Chorismate <=> 4-Hydroxybenzoate. Reaction R01302. No gene is listed for this step.
(2) 4-Hydroxybenzoate + all-trans-Polyprenyl diphosphate <=> 4-Hydroxy-3-polyprenylbenzoate. all-trans-Polyprenyl diphosphate + 4-Hydroxybenzoate <=> 4-Hydroxy-3-polyprenylbenzoate + Diphosphate (R05000, EC 2.5.1.39). Catalysed by 4-hydroxybenzoate polyprenyltransferase: ubiA (HUK68_01160).
(3) 4-Hydroxy-3-polyprenylbenzoate <=> 2-Polyprenylphenol. Reaction R04985. No gene is listed for this step.
(4) 2-Polyprenylphenol <=> 2-Polyprenyl-6-hydroxyphenol. Reaction R08768. No gene is listed for this step.
(5) 2-Polyprenyl-6-hydroxyphenol <=> 2-Polyprenyl-6-methoxyphenol. 2-Polyprenyl-6-hydroxyphenol + S-Adenosyl-L-methionine <=> 2-Polyprenyl-6-methoxyphenol + S-Adenosyl-L-homocysteine (R08769, EC 2.1.1.222). Catalysed by 2-polyprenyl-6-hydroxyphenyl methylase / 3-demethylubiquinone-9 3-methyltransferase: ubiG (HUK68_07695).
(6) 2-Polyprenyl-6-methoxyphenol <=> 2-Methoxy-6-all-trans-polyprenyl-1,4-benzoquinol. Reaction R12658. No gene is listed for this step.
(7) 2-Methoxy-6-all-trans-polyprenyl-1,4-benzoquinol <=> 5-Methoxy-2-methyl-3-(all-trans-polyprenyl)benzene-1,4-diol. S-Adenosyl-L-methionine + 2-Methoxy-6-all-trans-polyprenyl-1,4-benzoquinol <=> S-Adenosyl-L-homocysteine + 5-Methoxy-2-methyl-3-(all-trans-polyprenyl)benzene-1,4-diol (R09737, EC 2.1.1.201). Catalysed by demethylmenaquinone methyltransferase / 2-methoxy-6-polyprenyl-1,4-benzoquinol methylase: ubiE (HUK68_15550).
(8) 5-Methoxy-2-methyl-3-(all-trans-polyprenyl)benzene-1,4-diol <=> 3-Demethylubiquinol. 5-Methoxy-2-methyl-3-(all-trans-polyprenyl)benzene-1,4-diol + Reduced acceptor + Oxygen <=> 3-Demethylubiquinol + Acceptor + H2O (R12067, EC 1.14.99.60). Catalysed by 3-demethoxyubiquinol 3-hydroxylase: coq7 (HUK68_16235).
(9) 3-Demethylubiquinol <=> Ubiquinol. S-Adenosyl-L-methionine + 3-Demethylubiquinol <=> S-Adenosyl-L-homocysteine + Ubiquinol (R12657, EC 2.1.1.64). Catalysed by 2-polyprenyl-6-hydroxyphenyl methylase / 3-demethylubiquinone-9 3-methyltransferase: ubiG.

Pyridoxal phosphate biosynthesis, erythrose-4P => pyridoxal-P (module M00124, partly present)
(1) D-Erythrose 4-phosphate <=> 4-Phospho-D-erythronate. Reaction R01825. No gene is listed for this step.
(2) 4-Phospho-D-erythronate <=> 2-Oxo-3-hydroxy-4-phosphobutanoate. Reaction R04210. No gene is listed for this step.
(3) 2-Oxo-3-hydroxy-4-phosphobutanoate <=> O-Phospho-4-hydroxy-L-threonine. O-Phospho-4-hydroxy-L-threonine + 2-Oxoglutarate <=> 2-Oxo-3-hydroxy-4-phosphobutanoate + L-Glutamate (R05085, EC 2.6.1.52). Catalysed by phosphoserine aminotransferase: serC.
(4) O-Phospho-4-hydroxy-L-threonine <=> 2-Amino-3-oxo-4-phosphonooxybutyrate. O-Phospho-4-hydroxy-L-threonine + NAD+ <=> 2-Amino-3-oxo-4-phosphonooxybutyrate + NADH + H+ (R05681, EC 1.1.1.262). Catalysed by 4-hydroxythreonine-4-phosphate dehydrogenase: HUK68_00045, pdxA (HUK68_15805).
(5) 2-Amino-3-oxo-4-phosphonooxybutyrate <=> 3-Amino-2-oxopropyl phosphate. 2-Amino-3-oxo-4-phosphonooxybutyrate <=> 3-Amino-2-oxopropyl phosphate + CO2 (R07406, EC 1.1.1.262). Catalysed by 4-hydroxythreonine-4-phosphate dehydrogenase: HUK68_00045, pdxA.
(6) 3-Amino-2-oxopropyl phosphate <=> Pyridoxine phosphate. 3-Amino-2-oxopropyl phosphate + 1-Deoxy-D-xylulose 5-phosphate <=> Pyridoxine phosphate + Orthophosphate + 2 H2O (R05838, EC 2.6.99.2). Catalysed by pyridoxine 5-phosphate synthase: HUK68_14630.
(7) Pyridoxine phosphate <=> Pyridoxal phosphate. Pyridoxine phosphate + Oxygen <=> Hydrogen peroxide + Pyridoxal phosphate (R00278, EC 1.4.3.5). Catalysed by pyridoxamine 5'-phosphate oxidase: pdxH (HUK68_09250).

Pyrimidine degradation, uracil => beta-alanine, thymine => 3-aminoisobutanoate (module M00046, partly present)
(1) Uracil <=> 5,6-Dihydrouracil. Reaction R00978 or R00977. No gene is listed for this step.
(2) 5,6-Dihydrouracil <=> 3-Ureidopropionate. 5,6-Dihydrouracil + H2O <=> 3-Ureidopropionate (R02269, EC 3.5.2.2). Catalysed by dihydropyrimidinase: hydA (HUK68_02985), hydA (HUK68_20160).
(3) 3-Ureidopropionate <=> beta-Alanine. 3-Ureidopropionate + H2O <=> beta-Alanine + CO2 + Ammonia (R00905, EC 3.5.1.6). Catalysed by beta-ureidopropionase / N-carbamoyl-L-amino-acid hydrolase: HUK68_01700, uraD (HUK68_04870), HUK68_15115.
(4) New starting compound: Thymine <=> (R)-5,6-Dihydrothymine. Reaction R01415 or R11026. No gene is listed for this step.
(5) (R)-5,6-Dihydrothymine <=> (R)-3-Ureidoisobutyrate. (R)-5,6-Dihydrothymine + H2O <=> (R)-3-Ureidoisobutyrate (R03055, EC 3.5.2.2). Catalysed by dihydropyrimidinase: hydA.
(6) (R)-3-Ureidoisobutyrate <=> (R)-3-Amino-2-methylpropanoate. (R)-3-Ureidoisobutyrate + H2O <=> (R)-3-Amino-2-methylpropanoate + CO2 + Ammonia (R04666, EC 3.5.1.6). Catalysed by beta-ureidopropionase / N-carbamoyl-L-amino-acid hydrolase: HUK68_01700, uraD, HUK68_15115.

Tyrosine degradation, tyrosine => homogentisate (module M00044, partly present)
(1) L-Tyrosine <=> 3-(4-Hydroxyphenyl)pyruvate. Reaction R00734 (HUK68_12170, HUK68_15890, HUK68_08860), as in step 3 of module M00025.
(2) 3-(4-Hydroxyphenyl)pyruvate <=> Homogentisate. 3-(4-Hydroxyphenyl)pyruvate + Oxygen <=> Homogentisate + CO2 (R02521, EC 1.13.11.27). Catalysed by 4-hydroxyphenylpyruvate dioxygenase: hppD (HUK68_01875).
(3) Homogentisate <=> 4-Maleylacetoacetate. Reaction R02519. No gene is listed for this step.
(4) 4-Maleylacetoacetate <=> 4-Fumarylacetoacetate (R03181, EC 5.2.1.2). Catalysed by maleylacetoacetate isomerase: maiA (HUK68_09570).
(5) 4-Fumarylacetoacetate <=> Acetoacetate + Fumarate. Acetoacetate + Fumarate <=> 4-Fumarylacetoacetate + H2O (R01364, EC 3.7.1.2). Catalysed by fumarylacetoacetase: fahA (HUK68_01760); fumarylacetoacetate (FAA) hydrolase: HUK68_01475.

Pantothenate biosynthesis, valine/L-aspartate => pantothenate (module M00119, partly present)
(1) L-Valine <=> 3-Methyl-2-oxobutanoic acid. Reaction R01214 (HUK68_18340), as in step 5 of module M00019.
(2) 3-Methyl-2-oxobutanoic acid <=> 2-Dehydropantoate. 5,10-Methylenetetrahydrofolate + 3-Methyl-2-oxobutanoic acid + H2O <=> Tetrahydrofolate + 2-Dehydropantoate (R01226, EC 2.1.2.11). Catalysed by 3-methyl-2-oxobutanoate hydroxymethyltransferase: panB (HUK68_04000).
(3) 2-Dehydropantoate <=> (R)-Pantoate. Reaction R02472. No gene is listed for this step.
(4) New starting compound: L-Aspartate <=> beta-Alanine. L-Aspartate <=> beta-Alanine + CO2 (R00489, EC 4.1.1.11). Catalysed by aspartate 1-decarboxylase: HUK68_04010.
(5) (R)-Pantoate + beta-Alanine <=> Pantothenate. ATP + (R)-Pantoate + beta-Alanine <=> AMP + Diphosphate + Pantothenate (R02473, EC 6.3.2.1). Catalysed by pantoate--beta-alanine ligase: HUK68_04005.

Assimilatory sulfate reduction, sulfate => H2S (module M00176, partly present)
(1) Sulfate <=> Adenylyl sulfate. ATP + Sulfate <=> Diphosphate + Adenylyl sulfate (R00529, EC 2.7.7.4). Catalysed by sulfate adenylyltransferase subunit 1: HUK68_11150; sulfate adenylyltransferase subunit 2: cysD (HUK68_11145).
(2) Adenylyl sulfate <=> 3'-Phosphoadenylyl sulfate. ATP + Adenylyl sulfate <=> ADP + 3'-Phosphoadenylyl sulfate (R00509, EC 2.7.1.25). Catalysed by adenylylsulfate kinase: cysC (HUK68_19140).
(3) 3'-Phosphoadenylyl sulfate <=> Sulfite. Thioredoxin + 3'-Phosphoadenylyl sulfate <=> Thioredoxin disulfide + Sulfite + Adenosine 3',5'-bisphosphate (R02021, EC 1.8.4.8). Catalysed by phosphoadenosine phosphosulfate reductase: HUK68_11140.
(4) Sulfite <=> Hydrogen sulfide. Hydrogen sulfide + 3 NADP+ + 3 H2O <=> Sulfite + 3 NADPH + 3 H+ (R00858, EC 1.8.1.2). Catalysed by sulfite reductase (NADPH) hemoprotein beta-component: HUK68_11130.

Purine degradation, xanthine => urea (module M00546, partly present)
(1) Xanthine <=> Urate. Reaction R02103 (HUK68_20375, HUK68_20370, HUK68_09315, xdhA, xdhB, paoA), as in step 7 of module M00958.
(2) Urate <=> 5-Hydroxyisourate. Urate + NADH + H+ + Oxygen <=> 5-Hydroxyisourate + NAD+ + H2O (R09514, EC 1.14.13.113). Catalysed by FAD-dependent urate hydroxylase: HUK68_09455, HUK68_22025.
(3) 5-Hydroxyisourate <=> 5-Hydroxy-2-oxo-4-ureido-2,5-dihydro-1H-imidazole-5-carboxylate. 5-Hydroxyisourate + H2O <=> 5-Hydroxy-2-oxo-4-ureido-2,5-dihydro-1H-imidazole-5-carboxylate (R06601, EC 3.5.2.17). Catalysed by 5-hydroxyisourate hydrolase: uraH (HUK68_04885).
(4) 5-Hydroxy-2-oxo-4-ureido-2,5-dihydro-1H-imidazole-5-carboxylate <=> (S)-Allantoin. Reaction R06604. No gene is listed for this step.
(5) (S)-Allantoin <=> Allantoate. (S)-Allantoin + H2O <=> Allantoate (R02425, EC 3.5.2.5). Catalysed by allantoinase: puuE (HUK68_04875).
(6) Allantoate <=> Urea. Reaction R02422. No gene is listed for this step.

GABA (gamma-Aminobutyrate) shunt (module M00027, partly present)
(1) L-Glutamate <=> 4-Aminobutanoate. Reaction R00261. No gene is listed for this step.
(2) 4-Aminobutanoate <=> Succinate semialdehyde. 4-Aminobutanoate + 2-Oxoglutarate <=> Succinate semialdehyde + L-Glutamate (R01648, EC 2.6.1.19). Catalysed by 4-aminobutyrate aminotransferase: gabT (HUK68_11810).
(3) Succinate semialdehyde <=> Succinate. Succinate semialdehyde + NAD+ + H2O <=> Succinate + NADH + H+ (R00713, EC 1.2.1.16). Catalysed by succinate-semialdehyde dehydrogenase / glutarate-semialdehyde dehydrogenase: HUK68_01425, HUK68_04535, HUK68_05615, HUK68_13530. Alternatively: Succinate semialdehyde + NADP+ + H2O <=> Succinate + NADPH + H+ (R00714, EC 1.2.1.16, 1.2.1.79). Catalysed by succinate-semialdehyde dehydrogenase / glutarate-semialdehyde dehydrogenase: HUK68_01425, HUK68_04535, HUK68_05615, HUK68_13530.

C10-C20 isoprenoid biosynthesis, bacteria (module M00364, partly present)
(1) Dimethylallyl diphosphate + Isopentenyl diphosphate <=> Geranyl diphosphate. Dimethylallyl diphosphate + Isopentenyl diphosphate <=> Diphosphate + Geranyl diphosphate (R01658, EC 2.5.1.1). Catalysed by farnesyl diphosphate synthase: HUK68_05580; geranylgeranyl diphosphate synthase, type II: HUK68_21205.
(2) Geranyl diphosphate + Isopentenyl diphosphate <=> trans,trans-Farnesyl diphosphate. Geranyl diphosphate + Isopentenyl diphosphate <=> Diphosphate + trans,trans-Farnesyl diphosphate (R02003, EC 2.5.1.10). Catalysed by farnesyl diphosphate synthase: HUK68_05580; geranylgeranyl diphosphate synthase, type II: HUK68_21205.
(3) trans,trans-Farnesyl diphosphate + Isopentenyl diphosphate <=> Geranylgeranyl diphosphate. trans,trans-Farnesyl diphosphate + Isopentenyl diphosphate <=> Diphosphate + Geranylgeranyl diphosphate (R02061, EC 2.5.1.29). Catalysed by geranylgeranyl diphosphate synthase, type II: HUK68_21205.

Methionine degradation (module M00035, partly present)
(1) L-Methionine <=> S-Adenosyl-L-methionine. Orthophosphate + Diphosphate + S-Adenosyl-L-methionine <=> ATP + L-Methionine + H2O (R00177, EC 2.5.1.6). Catalysed by S-adenosylmethionine synthetase: HUK68_16120.
(2) S-Adenosyl-L-methionine <=> S-Adenosyl-L-homocysteine. S-Adenosyl-L-methionine + DNA cytosine <=> S-Adenosyl-L-homocysteine + 5-Methylcytosine in DNA (R04858, EC 2.1.1.37). Catalysed by DNA (cytosine-5)-methyltransferase 1: dcm (HUK68_04625), HUK68_05265, HUK68_06720.
(3) S-Adenosyl-L-homocysteine <=> L-Homocysteine. S-Adenosyl-L-homocysteine + H2O <=> Adenosine + L-Homocysteine (R00192, EC 3.13.2.1). Catalysed by adenosylhomocysteinase: HUK68_16795.
(4) L-Serine + L-Homocysteine <=> L-Cystathionine. Reaction R01290. No gene is listed for this step.

C1-unit interconversion, prokaryotes (module M00140, partly present)
(1) Tetrahydrofolate <=> 5,10-Methylenetetrahydrofolate. Reaction R00945 (HUK68_13200), as in step 1 of module M00346.
(2) 5,10-Methylenetetrahydrofolate <=> 5,10-Methenyltetrahydrofolate. 5,10-Methylenetetrahydrofolate + NADP+ <=> 5,10-Methenyltetrahydrofolate + NADPH (R01220, EC 1.5.1.5). Catalysed by methylenetetrahydrofolate dehydrogenase (NADP+) / methenyltetrahydrofolate cyclohydrolase: folD (HUK68_09115).
(3) 5,10-Methenyltetrahydrofolate <=> 10-Formyltetrahydrofolate. 5,10-Methenyltetrahydrofolate + H2O <=> 10-Formyltetrahydrofolate + H+ (R01655, EC 3.5.4.9). Catalysed by methylenetetrahydrofolate dehydrogenase (NADP+) / methenyltetrahydrofolate cyclohydrolase: folD.
(4) 10-Formyltetrahydrofolate <=> Tetrahydrofolate. Reaction R00943. No gene is listed for this step.

Entner-Doudoroff pathway, glucose-6P => glyceraldehyde-3P + pyruvate (module M00008, partly present)
(1) beta-D-Glucose 6-phosphate <=> D-Glucono-1,5-lactone 6-phosphate. Reaction R02736. No gene is listed for this step.
(2) D-Glucono-1,5-lactone 6-phosphate <=> 6-Phospho-D-gluconate. Reaction R02035 (HUK68_21775), as in step 2 of module M00004.
(3) 6-Phospho-D-gluconate <=> 2-Dehydro-3-deoxy-6-phospho-D-gluconate. 6-Phospho-D-gluconate <=> 2-Dehydro-3-deoxy-6-phospho-D-gluconate + H2O (R02036, EC 4.2.1.12). Catalysed by phosphogluconate dehydratase: HUK68_10015.
(4) 2-Dehydro-3-deoxy-6-phospho-D-gluconate <=> D-Glyceraldehyde 3-phosphate + Pyruvate (R05605, EC 4.1.2.14). Catalysed by 2-dehydro-3-deoxyphosphogluconate aldolase / (4S)-4-hydroxy-2-oxoglutarate aldolase: eda (HUK68_10010).

Isoleucine biosynthesis, pyruvate => 2-oxobutanoate (module M00535, partly present)
(1) Pyruvate <=> (R)-2-Methylmalate. Reaction R07399. No gene is listed for this step.
(2) (R)-2-Methylmalate <=> 2-Methylmaleate. (R)-2-Methylmalate <=> 2-Methylmaleate + H2O (R03896, EC 4.2.1.35). Catalysed by 3-isopropylmalate/(R)-2-methylmalate dehydratase large subunit: HUK68_03985, leuC, HUK68_20045; 3-isopropylmalate/(R)-2-methylmalate dehydratase small subunit: HUK68_03980, leuD.
(3) 2-Methylmaleate <=> D-erythro-3-Methylmalate. 2-Methylmaleate + H2O <=> D-erythro-3-Methylmalate (R03898, EC 4.2.1.35). Catalysed by 3-isopropylmalate/(R)-2-methylmalate dehydratase large subunit: HUK68_03985, leuC, HUK68_20045; 3-isopropylmalate/(R)-2-methylmalate dehydratase small subunit: HUK68_03980, leuD.
(4) D-erythro-3-Methylmalate <=> 2-Oxobutanoate. 2-Oxobutanoate + CO2 + NADH + H+ <=> D-erythro-3-Methylmalate + NAD+ (R00994, EC 1.1.1.85). Catalysed by 3-isopropylmalate dehydrogenase: leuB.

Catechol ortho-cleavage, catechol => 3-oxoadipate (module M00568, partly present)
(1) Catechol <=> cis,cis-Muconate. Reaction R00817. No gene is listed for this step.
(2) cis,cis-Muconate <=> (S)-5-Oxo-2,5-dihydrofuran-2-acetate (R06989, EC 5.5.1.1). Catalysed by muconate cycloisomerase: HUK68_04080.
(3) (S)-5-Oxo-2,5-dihydrofuran-2-acetate <=> 2-Oxo-2,3-dihydrofuran-5-acetate (R06990, EC 5.3.3.4). Catalysed by muconolactone D-isomerase: catC (HUK68_04085).
(4) 2-Oxo-2,3-dihydrofuran-5-acetate <=> 3-Oxoadipate. 2-Oxo-2,3-dihydrofuran-5-acetate + H2O <=> 3-Oxoadipate (R02991, EC 3.1.1.24). Catalysed by 3-oxoadipate enol-lactonase: HUK68_04095, HUK68_19730.

Thiamine salvage pathway, HMP/HET => TMP (module M00899, partly present)
(1) 5-(2-Hydroxyethyl)-4-methylthiazole <=> 4-Methyl-5-(2-phosphooxyethyl)thiazole. Reaction R04448. No gene is listed for this step.
(2) New starting compound: 4-Amino-5-hydroxymethyl-2-methylpyrimidine <=> 4-Amino-2-methyl-5-(phosphooxymethyl)pyrimidine. ATP + 4-Amino-5-hydroxymethyl-2-methylpyrimidine <=> ADP + 4-Amino-2-methyl-5-(phosphooxymethyl)pyrimidine (R03471, EC 2.7.1.49). Catalysed by hydroxymethylpyrimidine/phosphomethylpyrimidine kinase: HUK68_03225, thiD.
(3) 4-Amino-2-methyl-5-(phosphooxymethyl)pyrimidine <=> 4-Amino-5-hydroxymethyl-2-methylpyrimidine diphosphate. Reaction R04509 (HUK68_03225, thiD), as in step 7 of module M00895.
(4) 4-Amino-5-hydroxymethyl-2-methylpyrimidine diphosphate + 4-Methyl-5-(2-phosphooxyethyl)thiazole <=> Thiamin monophosphate. 4-Amino-5-hydroxymethyl-2-methylpyrimidine diphosphate + 4-Methyl-5-(2-phosphooxyethyl)thiazole <=> Diphosphate + Thiamin monophosphate (R03223, EC 2.5.1.3). Catalysed by thiamine-phosphate pyrophosphorylase: HUK68_08100.

Dimethylsulfoniopropionate (DMSP) degradation, demethylation pathway, DMSP => methanethiol (module M00990, partly present)
(1) S,S-Dimethyl-beta-propiothetin <=> 3-(Methylthio)propanoate. Reaction R10333. No gene is listed for this step.
(2) 3-(Methylthio)propanoate <=> 3-(Methylthio)propanoyl-CoA. ATP + 3-(Methylthio)propanoate + CoA <=> AMP + Diphosphate + 3-(Methylthio)propanoyl-CoA (R10820, EC 6.2.1.44). Catalysed by 3-(methylthio)propionyl---CoA ligase: HUK68_03995, HUK68_08180, HUK68_20775.
(3) 3-(Methylthio)propanoyl-CoA <=> 3-(Methylthio)acryloyl-CoA. 3-(Methylthio)propanoyl-CoA + Acceptor <=> 3-(Methylthio)acryloyl-CoA + Reduced acceptor (R11130, EC 1.3.99.41). Catalysed by 3-(methylsulfanyl)propanoyl-CoA dehydrogenase: HUK68_02065, HUK68_05915.
(4) 3-(Methylthio)acryloyl-CoA <=> Methanethiol + Acetaldehyde. 3-(Methylthio)acryloyl-CoA + 2 H2O <=> Acetaldehyde + Methanethiol + CoA + CO2 (R10936, EC 4.2.1.155). Catalysed by (methylthio)acryloyl-CoA hydratase: HUK68_18610.

Polyamine biosynthesis, arginine => agmatine => putrescine => spermidine (module M00133, partly present)
(1) L-Arginine <=> Agmatine. L-Arginine <=> Agmatine + CO2 (R00566, EC 4.1.1.19). Catalysed by arginine decarboxylase: HUK68_07035.
(2) Agmatine <=> Putrescine. Reaction R01157. No gene is listed for this step.
(3) New starting compound: S-Adenosyl-L-methionine <=> S-Adenosylmethioninamine. Reaction R00178. No gene is listed for this step.
(4) S-Adenosylmethioninamine + Putrescine <=> Spermidine. S-Adenosylmethioninamine + Putrescine <=> 5'-Methylthioadenosine + Spermidine (R01920, EC 2.5.1.16). Catalysed by spermidine synthase: HUK68_15195.

Propanoyl-CoA metabolism, propanoyl-CoA => succinyl-CoA (module M00741, partly present)
(1) Propanoyl-CoA <=> (S)-Methylmalonyl-CoA. ATP + Propanoyl-CoA + HCO3- <=> ADP + Orthophosphate + (S)-Methylmalonyl-CoA (R01859, EC 6.4.1.3). Catalysed by propionyl-CoA carboxylase alpha subunit: HUK68_09410; propionyl-CoA carboxylase beta subunit: HUK68_09415; acetyl-CoA/propionyl-CoA/long-chain acyl-CoA carboxylase, biotin carboxylase, biotin carboxyl carrier protein: HUK68_11350.
(2) (S)-Methylmalonyl-CoA <=> (R)-Methylmalonyl-CoA. Reaction R02765. No gene is listed for this step.
(3) (R)-Methylmalonyl-CoA <=> Succinyl-CoA (R00833, EC 5.4.99.2). Catalysed by methylmalonyl-CoA mutase: scpA (HUK68_09425).

GDP-DDmanHep biosynthesis, sedoheptulose-7P => GDP-DDmanHep (module M01028, partly present)
(1) Sedoheptulose 7-phosphate <=> D-glycero-alpha-D-manno-Heptose 7-phosphate (R09769, EC 5.3.1.28). Catalysed by D-sedoheptulose 7-phosphate isomerase: HUK68_01295.
(2) D-glycero-alpha-D-manno-Heptose 7-phosphate <=> D-glycero-alpha-D-manno-Heptose 1,7-bisphosphate. Reaction R09770. No gene is listed for this step.
(3) D-glycero-alpha-D-manno-Heptose 1,7-bisphosphate <=> D-glycero-alpha-D-manno-Heptose 1-phosphate. D-glycero-alpha-D-manno-Heptose 1,7-bisphosphate + H2O <=> D-glycero-alpha-D-manno-Heptose 1-phosphate + Orthophosphate (R09771, EC 3.1.3.83). Catalysed by D-glycero-D-manno-heptose 1,7-bisphosphate phosphatase: HUK68_01975.
(4) D-glycero-alpha-D-manno-Heptose 1-phosphate <=> GDP-D-glycero-alpha-D-manno-heptose. Reaction R09772. No gene is listed for this step.

Lutein biosynthesis, plants, lycopene => lutein (module M01040, partly present)
(1) Lycopene <=> delta-Carotene. Reaction R06963. No gene is listed for this step.
(2) delta-Carotene <=> alpha-Carotene (R06962, EC 5.5.1.19). Catalysed by lycopene beta-cyclase: crtY.
(3) alpha-Carotene <=> Zeinoxanthin. alpha-Carotene + 2 Reduced ferredoxin + H+ + Oxygen <=> Zeinoxanthin + 2 Oxidized ferredoxin + H2O (R07530, EC 1.14.15.24). Catalysed by beta-carotene 3-hydroxylase: HUK68_21180.
(4) Zeinoxanthin <=> Lutein. Reaction R07531. No gene is listed for this step.

Further reactions
3-Hydroxypropionyl-CoA <=> Propenoyl-CoA. 3-Hydroxypropionyl-CoA <=> Propenoyl-CoA + H2O (R03045, EC 4.2.1.17). Catalysed by enoyl-CoA hydratase: HUK68_02640.
2-Hydroxymuconate <=> gamma-Oxalocrotonate (R03966, EC 5.3.2.6). Catalysed by 4-oxalocrotonate tautomerase: HUK68_00965.
2-Hydroxy-5-methyl-cis,cis-muconate <=> 2-Oxo-5-methyl-cis-muconate (R05389, EC 5.3.2.6). Catalysed by 4-oxalocrotonate tautomerase: HUK68_00965.
3-Oxo-OPC8-CoA <=> OPC6-CoA. OPC6-CoA + Acetyl-CoA <=> CoA + 3-Oxo-OPC8-CoA (R07891, EC 2.3.1.16). Catalysed by acetyl-CoA acyltransferase: HUK68_02080, HUK68_08215, HUK68_08970, HUK68_19865.
3-Oxo-OPC6-CoA <=> OPC4-CoA. OPC4-CoA + Acetyl-CoA <=> CoA + 3-Oxo-OPC6-CoA (R07895, EC 2.3.1.16). Catalysed by acetyl-CoA acyltransferase: HUK68_02080, HUK68_08215, HUK68_08970, HUK68_19865.
3-Oxo-OPC4-CoA <=> (+)-7-Isojasmonic acid CoA. (+)-7-Isojasmonic acid CoA + Acetyl-CoA <=> CoA + 3-Oxo-OPC4-CoA (R07899, EC 2.3.1.16). Catalysed by acetyl-CoA acyltransferase: HUK68_02080, HUK68_08215, HUK68_08970, HUK68_19865.
Acetoacetyl-CoA <=> (R)-3-Hydroxybutanoyl-CoA. (R)-3-Hydroxybutanoyl-CoA + NADP+ <=> Acetoacetyl-CoA + NADPH + H+ (R01977, EC 1.1.1.36). Catalysed by acetoacetyl-CoA reductase: phbB (HUK68_09545).
(R)-3-Hydroxybutanoyl-CoA <=> Crotonoyl-CoA. (R)-3-Hydroxybutanoyl-CoA <=> Crotonoyl-CoA + H2O (R03027, EC 4.2.1.55). Catalysed by 3-hydroxybutyryl-CoA dehydratase: HUK68_09060.
2-Oxoglutarate <=> L-Glutamate. L-Glutamate + NADP+ + H2O <=> 2-Oxoglutarate + Ammonia + NADPH + H+ (R00248, EC 1.4.1.13, 1.4.1.3, 1.4.1.4). Catalysed by glutamate dehydrogenase (NAD(P)+): HUK68_18730; glutamate dehydrogenase (NADP+): gdhA (HUK68_14120); glutamate synthase (NADPH) large chain: HUK68_15990; glutamate synthase (NADPH) small chain: HUK68_15985.
D-Erythrose 4-phosphate + Glycerone phosphate <=> Sedoheptulose 1,7-bisphosphate. Sedoheptulose 1,7-bisphosphate <=> Glycerone phosphate + D-Erythrose 4-phosphate (R01829, EC 4.1.2.13). Catalysed by fructose-bisphosphate aldolase, class II: HUK68_00730.
5'-Methylthioadenosine <=> 5-Methylthio-D-ribose. 5'-Methylthioadenosine + H2O <=> Adenine + 5-Methylthio-D-ribose (R01401, EC 3.2.2.9). Catalysed by adenosylhomocysteine nucleosidase: HUK68_00745.
5'-Methylthioadenosine <=> S-Methyl-5-thio-D-ribose 1-phosphate. 5'-Methylthioadenosine + Orthophosphate <=> Adenine + S-Methyl-5-thio-D-ribose 1-phosphate (R01402, EC 2.4.2.28). Catalysed by purine-nucleoside/S-methyl-5'-thioadenosine phosphorylase / adenosine deaminase: HUK68_09565.
4-Methylthio-2-oxobutanoic acid <=> L-Methionine. 4-Methylthio-2-oxobutanoic acid + L-Glutamate <=> L-Methionine + 2-Oxoglutarate (R07396, EC 2.6.1.57). Catalysed by aromatic-amino-acid transaminase: HUK68_08860.
5-Oxopentanoate <=> Glutarate. 5-Oxopentanoate + NAD+ + H2O <=> Glutarate + NADH + H+ (R02401, EC 1.2.1.20). Catalysed by succinate-semialdehyde dehydrogenase / glutarate-semialdehyde dehydrogenase: HUK68_01425, HUK68_04535, HUK68_05615, HUK68_13530.
Glutarate <=> Glutaryl-CoA. Glutarate + Succinyl-CoA <=> Glutaryl-CoA + Succinate (R13035, EC 2.8.3.-). Catalysed by glutaryl-CoA transferase: HUK68_04065, HUK68_09040, HUK68_21935.
Glutaryl-CoA <=> Crotonoyl-CoA. Glutaryl-CoA + Electron-transferring flavoprotein <=> Crotonoyl-CoA + Reduced electron-transferring flavoprotein + CO2 (R02488, EC 1.3.8.6). Catalysed by glutaryl-CoA dehydrogenase: HUK68_04070.
1,4-Dihydroxy-2-naphthoyl-CoA <=> 1,4-Dihydroxy-2-naphthoate. 1,4-Dihydroxy-2-naphthoyl-CoA + H2O <=> 1,4-Dihydroxy-2-naphthoate + CoA (R07262, EC 3.1.2.28). Catalysed by 1,4-dihydroxy-2-naphthoyl-CoA hydrolase: HUK68_18875.
L-2-Aminoadipate <=> 2-Oxoadipate. L-2-Aminoadipate + 2-Oxoglutarate <=> 2-Oxoadipate + L-Glutamate (R01939, EC 2.6.1.39). Catalysed by 2-aminoadipate transaminase: HUK68_12120, HUK68_17445.
2-Oxoadipate <=> (R)-2-Hydroxyglutarate. 2-Oxoadipate + Oxygen <=> (R)-2-Hydroxyglutarate + CO2 (R13011, EC 1.13.11.93). Catalysed by 2-oxoadipate dioxygenase/decarboxylase: HUK68_16160.
2-Phosphoglycolate <=> Glycolate. 2-Phosphoglycolate + H2O <=> Glycolate + Orthophosphate (R01334, EC 3.1.3.18). Catalysed by phosphoglycolate phosphatase: gph (HUK68_01080), HUK68_04690, HUK68_14760.
Glycolate + Oxygen <=> Glyoxylate + Hydrogen peroxide (R00475, EC 1.1.3.15). Catalysed by glycolate dehydrogenase FAD-linked subunit: HUK68_01405; glycolate dehydrogenase FAD-binding subunit: glcE (HUK68_18390); glycolate dehydrogenase iron-sulfur subunit: glcF (HUK68_18385).
Glyoxylate + L-Glutamate <=> 2-Oxoglutarate + Glycine. Glycine + 2-Oxoglutarate <=> Glyoxylate + L-Glutamate (R00372, EC 2.6.1.-). Catalysed by 2-aminoadipate transaminase: HUK68_12120, HUK68_17445.
Glyoxylate <=> Glycine. L-Alanine + Glyoxylate <=> Pyruvate + Glycine (R00369, EC 2.6.1.-). Catalysed by 2-aminoadipate transaminase: HUK68_12120, HUK68_17445.
Hydroxypyruvate <=> D-Glycerate. D-Glycerate + NADP+ <=> Hydroxypyruvate + NADPH + H+ (R01392, EC 1.1.1.79, 1.1.1.81). Catalysed by glyoxylate/hydroxypyruvate/2-ketogluconate reductase: HUK68_07590.
Uridine <=> alpha-D-Ribose 1-phosphate. Uridine + Orthophosphate <=> Uracil + alpha-D-Ribose 1-phosphate (R01876, EC 2.4.2.2). Catalysed by purine/pyrimidine-nucleoside phosphorylase: HUK68_07435.
Demethylmenaquinol <=> Menaquinol. Demethylmenaquinol + S-Adenosyl-L-methionine <=> Menaquinol + S-Adenosyl-L-homocysteine (R09736, EC 2.1.1.163). Catalysed by demethylmenaquinone methyltransferase / 2-methoxy-6-polyprenyl-1,4-benzoquinol methylase: ubiE.
p-Tolualdehyde <=> Toluate. p-Tolualdehyde + NADP+ + H2O <=> Toluate + NADPH + H+ (R05289, EC 1.2.1.28). Catalysed by benzaldehyde dehydrogenase (NAD): HUK68_13985.
2-Methylbenzaldehyde <=> o-Toluate. 2-Methylbenzaldehyde + NADP+ + H2O <=> o-Toluate + NADPH + H+ (R05663, EC 1.2.1.28). Catalysed by benzaldehyde dehydrogenase (NAD): HUK68_13985.
3-Methylbenzaldehyde <=> m-Methylbenzoate. 3-Methylbenzaldehyde + NADP+ + H2O <=> m-Methylbenzoate + NADPH + H+ (R05664, EC 1.2.1.28). Catalysed by benzaldehyde dehydrogenase (NAD): HUK68_13985.
2-(1,2-Epoxy-1,2-dihydrophenyl)acetyl-CoA <=> 2-Oxepin-2(3H)-ylideneacetyl-CoA (R09837, EC 5.3.3.18). Catalysed by 2-(1,2-epoxy-1,2-dihydrophenyl)acetyl-CoA isomerase: HUK68_07095, HUK68_21920.
3-Oxo-5,6-dehydrosuberyl-CoA <=> 5-Carboxy-2-pentenoyl-CoA. 3-Oxo-5,6-dehydrosuberyl-CoA + CoA <=> 5-Carboxy-2-pentenoyl-CoA + Acetyl-CoA (R09839, EC 2.3.1.223). Catalysed by 2-(1,2-epoxy-1,2-dihydrophenyl)acetyl-CoA isomerase: HUK68_07095, HUK68_21920.
5-Carboxy-2-pentenoyl-CoA <=> (3S)-3-Hydroxyadipyl-CoA. 5-Carboxy-2-pentenoyl-CoA + H2O <=> (3S)-3-Hydroxyadipyl-CoA (R06942, EC 4.2.1.17). Catalysed by enoyl-CoA hydratase: HUK68_02640.
(3S)-3-Hydroxyadipyl-CoA <=> 3-Oxoadipyl-CoA. (3S)-3-Hydroxyadipyl-CoA + NAD+ <=> 3-Oxoadipyl-CoA + NADH + H+ (R06941, EC 1.1.1.157). Catalysed by 3-hydroxybutyryl-CoA dehydrogenase: HUK68_01625.
3-Oxoadipyl-CoA <=> Succinyl-CoA. Succinyl-CoA + Acetyl-CoA <=> CoA + 3-Oxoadipyl-CoA (R00829, EC 2.3.1.16). Catalysed by acetyl-CoA acyltransferase: HUK68_02080, HUK68_08215, HUK68_08970, HUK68_19865.
Coproporphyrin III <=> Fe-coproporphyrin III. Fe-coproporphyrin III + 2 H+ <=> Coproporphyrin III + Fe2+ (R11329, EC 4.99.1.9). Catalysed by protoporphyrin/coproporphyrin ferrochelatase: HUK68_06620.
Pyruvate <=> L-Alanine. L-Alanine + 2-Oxoglutarate <=> Pyruvate + L-Glutamate (R00258, EC 2.6.1.2). Catalysed by alanine-synthesizing transaminase: HUK68_14445.
Anthraniloyl-CoA <=> 2-Methylquinolin-4-ol. Anthraniloyl-CoA + 2 Malonyl-CoA <=> 2-Methylquinolin-4-ol + 3 CO2 + 3 CoA (R12049, EC 2.3.1.-). Catalysed by acyl carrier protein: acpP (HUK68_14690).
Indoleglycerol phosphate <=> Indole. Indoleglycerol phosphate <=> Indole + D-Glyceraldehyde 3-phosphate (R02340, EC 4.2.1.20). Catalysed by tryptophan synthase alpha chain: HUK68_14575; tryptophan synthase beta chain: trpB.
Acetate <=> Acetyl-CoA. ATP + Acetate + CoA <=> AMP + Diphosphate + Acetyl-CoA (R00235, EC 6.2.1.1). Catalysed by acetyl-CoA synthetase: acs (HUK68_12355), HUK68_19995.
D-Glucose 1-phosphate <=> UDP-glucose. UTP + D-Glucose 1-phosphate <=> Diphosphate + UDP-glucose (R00289, EC 2.7.7.9). Catalysed by UTP--glucose-1-phosphate uridylyltransferase: galU (HUK68_05490).
L-Gulonate <=> L-Gulono-1,4-lactone. L-Gulono-1,4-lactone + H2O <=> L-Gulonate (R02933, EC 3.1.1.17). Catalysed by gluconolactonase: HUK68_05060, HUK68_18445.
5,10-Methylenetetrahydrofolate <=> 5-Methyltetrahydrofolate. 5-Methyltetrahydrofolate + NAD+ <=> 5,10-Methylenetetrahydrofolate + NADH + H+ (R07168, EC 1.5.1.54). Catalysed by methylenetetrahydrofolate reductase (NADH): metF (HUK68_16785).
D-Galactonate <=> 2-Dehydro-3-deoxy-D-galactonate. D-Galactonate <=> 2-Dehydro-3-deoxy-D-galactonate + H2O (R03033, EC 4.2.1.6). Catalysed by galactonate dehydratase: HUK68_07060.
Thiamin monophosphate <=> Thiamine. Thiamin monophosphate + H2O <=> Thiamine + Orthophosphate (R02135, EC 3.1.3.100). Catalysed by ribosome biogenesis GTPase / thiamine phosphate phosphatase: rsgA (HUK68_14965).
Dethiobiotin <=> Biotin. Dethiobiotin + Sulfur donor + 2 S-Adenosyl-L-methionine + 2 e- + 2 H+ <=> Biotin + 2 L-Methionine + 2 5'-Deoxyadenosine (R01078, EC 2.8.1.6). Catalysed by biotin synthase: bioB (HUK68_09365).
Nicotinate <=> 6-Hydroxynicotinate. Nicotinate + H2O + 2 Ferricytochrome <=> 6-Hydroxynicotinate + 2 Ferrocytochrome + 2 H+ (R09473, EC 1.17.2.1). Catalysed by nicotinate dehydrogenase subunit A: HUK68_19205; nicotinate dehydrogenase subunit B: HUK68_19200.
